Arnold2014_fum2_Cntl_Loopless_Cyclic_D0 (HAHerrmann/FluxSamplingCol0Fum2): aspartate synthesis
Organism: Arabidopsis thaliana
5 reactions and 11 genes.

reaction | equation | compartment | EC | gene rule | PMID
Asp aminotransferase | Glutamate + Oxaloacetate <=> alpha-Ketoglutarate, 2-Oxoglutarate + Aspartate | cytosol | 2.6.1.1 | ACS12 or ACS10 or ASP4 or ASP2 | -
Asp aminotransferase | Oxaloacetate + Glutamate => alpha-Ketoglutarate, 2-Oxoglutarate + Aspartate | chloroplast | 2.6.1.1 | AAT or ASP5 | - Closed in the default model.
Asp aminotransferase | Glutamate + Oxaloacetate <=> alpha-Ketoglutarate, 2-Oxoglutarate + Aspartate | mitochondrion | 2.6.1.1 | ASP3 or ASP1 | -
Asp aminotransferase | Oxaloacetate + Glutamate => Aspartate + alpha-Ketoglutarate, 2-Oxoglutarate | peroxisome | 2.6.1.1 | ASP3 | - Closed in the default model.
Asnase_c | H2O, water + Asparagine => Ammonia + Aspartate | cytosol | 3.5.1.1 | 2*(ASPGA1) and 2*(ASPGB1) | - Closed in the default model.

Genes: ACS12, ACS10, ASP4, ASP2, AAT, ASP5, ASP3, ASP1, 2*, ASPGA1, ASPGB1